Amino acids and related molecules in an organism or community that the file does not name
Subsystem of SRR9275565.asm1 (Gibbons-Lab/2021_microbiome_course_data), a genome-scale metabolic model of an organism or community that the file does not name. It holds 17 reactions and 13 genes.
The model file names no subsystems; reactions are grouped by the subsystem or pathway that their identifiers have in BiGG, VMH, KEGG or MetaCyc, so a group may be only a fragment of its pathway.

1. Tetrahydrodipicolinate acetyltransferase, EC 2.3.1.-, 2.3.1.89
   Acetyl-CoA + H2O + 2,3,4,5-Tetrahydrodipicolinate <=> N Acetyl L 2 amino 6 oxopimelate + CoA  (cytosol)

2. Acetyl L L diaminopimelate aminotransferase
   N Acetyl L 2 amino 6 oxopimelate + L-Glutamate => N6 Acetyl LL 2 6 diaminopimelate + 2-Oxoglutarate  (cytosol)
   Genes: k141_70_12

3. N6 acetyl LL 2 6 diaminoheptanedioate amidohydrolase
   N6 Acetyl LL 2 6 diaminopimelate + H2O <=> LL-2,6-Diaminoheptanedioate + Acetate  (cytosol)

4. Histidinol phosphate transaminase, EC 2.6.1.9
   L-Glutamate + 3-(Imidazol-4-yl)-2-oxopropyl phosphate <=> 2-Oxoglutarate + L-Histidinol phosphate  (cytosol)
   Genes: k141_1194_166

5. Dihydroxy acid dehydratase  2 3 dihydroxy 3 methylpentanoate
   (R)-2,3-Dihydroxy-3-methylpentanoate => R 2 Oxo 3 methylpentanoate + H2O  (cytosol)
   Genes: k141_894_67

6. Isoleucine dehydrogenase, EC 1.4.1.20, 1.4.1.9
   H2O + L-Isoleucine + NAD+ <=> R 2 Oxo 3 methylpentanoate + H+ + NADH + Ammonium  (cytosol)

7. Imidazole glycerol 3 phosphate synthase, EC 2.4.2.-, 4.1.3.-
   L-Glutamine + 5-[(5-phospho-1-deoxyribulos-1-ylamino)methylideneamino]-1-(5-phosphoribosyl)imidazole-4-carboxamide => 5-Amino-1-(5-Phospho-D-ribosyl)imidazole-4-carboxamide + D-erythro-1-(Imidazol-4-yl)glycerol 3-phosphate + L-Glutamate + H+  (cytosol)
   Genes: k141_712_128 or (k141_712_126 and k141_712_128)

8. Imidazoleglycerol phosphate dehydratase, EC 4.2.1.19
   D-erythro-1-(Imidazol-4-yl)glycerol 3-phosphate => H2O + 3-(Imidazol-4-yl)-2-oxopropyl phosphate  (cytosol)
   Genes: k141_1194_167

9. Imidazolonepropionase, EC 3.5.2.7
   4-Imidazolone-5-propanoate + H2O => N-Formimidoyl-L-glutamate  (cytosol)
   Genes: k141_450_72

10. L amino acid ligase  L glycine L glycine
   ATP + 2 Glycine => ADP + Glycylglycine + H+ + Phosphate  (cytosol)
   Genes: k141_582_28

11. L methionine R oxide reductase  trdrd
   L methionine R oxide + Reduced thioredoxin => H2O + L-Methionine + Oxidized thioredoxin  (cytosol)

12. L methionine S oxide reductase  trdrd, EC 1.8.4.13, 1.8.4.14
   L Methionine S oxide + Reduced thioredoxin => H2O + L-Methionine + Oxidized thioredoxin  (cytosol)
   Genes: k141_894_43

13. Phosphoribosyl AMP cyclohydrolase, EC 3.5.4.19
   H2O + 1-(5-Phosphoribosyl)-AMP => 1-(5-Phosphoribosyl)-5-[(5-phosphoribosylamino)methylideneamino]imidazole-4-carboxamide  (cytosol)
   Genes: k141_712_129

14. Sulfinoalanine decarboxylase, EC 4.1.1.15, 4.1.1.29
   L-Cysteate + H+ => CO2 + Taurine  (cytosol)

15. O succinylhomoserine lyase  methanethiol, EC 4.2.99.9
   Methanethiol + O-Succinyl-L-homoserine => H+ + L-Methionine + Succinate  (cytosol)
   Genes: k141_1194_30

16. Tryptophanase  L cysteine, EC 4.4.1.1, 4.4.1.28, 4.4.1.8
   L-Cysteine + H2O => Hydrogen sulfide + Ammonium + Pyruvate  (cytosol)
   Genes: k141_388_30

17. 2 keto 4 methylthiobutyrate transamination
   2-keto-4-methylthiobutyrate + L-Aspartate => L-Methionine + Oxaloacetate  (cytosol)
   Genes: k141_1162_65